# Cardiolipin Biosynthesis CL(i-14:0/i-15:0/a-15:0/i-24:0) (SMP0062673, PW063628)

Organism: Homo sapiens
Category: Disease

## Summary
Cardiolipin (CL) is an important component of the inner mitochondrial membrane where it constitutes about 20% of the total lipid composition. It is essential for the optimal function of numerous enzymes that are involved in mitochondrial energy metabolism. (Wikipedia) Cardiolipin biosynthesis occurs mainly in the mitochondria, but there also exists an alternative synthesis route for CDP-diacylglycerol that takes place in the endoplasmic reticulum. This second route may supplement this pathway. All membrane-localized enzymes are coloured dark green in the image. First, dihydroxyacetone phosphate (or glycerone phosphate) from glycolysis is used by the cytosolic enzyme glycerol-3-phosphate dehydrogenase [NAD(+)] to synthesize sn-glycerol 3-phosphate. Second, the mitochondrial outer membrane enzyme glycerol-3-phosphate acyltransferase esterifies an acyl-group to the sn-1 position of sn-glycerol 3-phosphate to form 1-acyl-sn-glycerol 3-phosphate (lysophosphatidic acid or LPA). Third, the enzyme 1-acyl-sn-glycerol-3-phosphate acyltransferase converts LPA into phosphatidic acid (PA or 1,2-diacyl-sn-glycerol 3-phosphate) by esterifying an acyl-group to the sn-2 position of the glycerol backbone. PA is then transferred to the inner mitochondrial membrane to continue cardiolipin synthesis. Fourth, magnesium-dependent phosphatidate cytidylyltransferase catalyzes the conversion of PA into CDP-diacylglycerol. Fifth, CDP-diacylglycerol--glycerol-3-phosphate 3-phosphatidyltransferase synthesizes phosphatidylglycerophosphate (PGP). Sixth, phosphatidylglycerophosphatase and protein-tyrosine phosphatase dephosphorylates PGP to form phosphatidylglycerol (PG). Last, cardiolipin synthase catalyzes the synthesis of cardiolipin by transferring a phosphatidyl group from a second CDP-diacylglycerol to PG. It requires a divalent metal cation cofactor. Newly synthesized cardiolipins undergo remodeling, a process carried out by the enzyme tafazzin. A mutated tafazzin gene disrupts this post-synthetic remodeling and causes Barth syndrome (BTHS), an X-linked human disease (PMID: 16973164). BTHS patients seem to lack acyl specificity and consequently, many potential cardiolipin species can exist (PMID: 16226238).

## Reactions and transport
1. NADH + Dihydroxyacetone phosphate + Hydrogen Ion => NAD + Glycerol 3-phosphate; catalyst: Glycerol-3-phosphate dehydrogenase [NAD(+)], cytoplasmic (GPD1)
2. Isotetradecanoyl-CoA + Glycerol 3-phosphate => Coenzyme A + LPA(i-14:0/0:0); catalyst: Glycerol-3-phosphate acyltransferase 1, mitochondrial (GPAM)
3. LPA(i-14:0/0:0) + Isopentadecanoyl-CoA => Coenzyme A + PA(i-14:0/i-15:0); catalyst: 1-acyl-sn-glycerol-3-phosphate acyltransferase epsilon (AGPAT5)
4. Cytidine triphosphate + PA(i-14:0/i-15:0) => CDP-DG(i-14:0/i-15:0) + Pyrophosphate; catalyst: Phosphatidate cytidylyltransferase 2 (CDS2); EC 2.7.7.41
5. CDP-DG(i-14:0/i-15:0) + Glycerol 3-phosphate => PGP(i-14:0/i-15:0) + Cytidine monophosphate; catalyst: CDP-diacylglycerol--glycerol-3-phosphate 3-phosphatidyltransferase, mitochondrial (PGS1); EC 2.7.8.5
6. PGP(i-14:0/i-15:0) + Water => PG(i-14:0/i-15:0) + Phosphate; catalyst: Phosphatidylglycerophosphatase and protein-tyrosine phosphatase 1 (PTPMT1)
7. CDP-DG(a-15:0/i-24:0) + PG(i-14:0/i-15:0) => Cytidine monophosphate + CL(i-14:0/i-15:0/a-15:0/i-24:0); catalyst: Cardiolipin synthase (CRLS1)

## Linked pathways
Glycolysis via Dihydroxyacetone phosphate

## Proteins
Phosphatidate cytidylyltransferase 2 (CDS2, O95674); Cardiolipin synthase (CRLS1, Q9UJA2); CDP-diacylglycerol--glycerol-3-phosphate 3-phosphatidyltransferase, mitochondrial (PGS1, Q32NB8); Glycerol-3-phosphate acyltransferase 1, mitochondrial (GPAM, Q9HCL2); Glycerol-3-phosphate dehydrogenase [NAD(+)], cytoplasmic (GPD1, P21695); Phosphatidylglycerophosphatase and protein-tyrosine phosphatase 1 (PTPMT1, Q8WUK0); 1-acyl-sn-glycerol-3-phosphate acyltransferase epsilon (AGPAT5, Q9NUQ2)

## Metabolites
CDP-DG(a-15:0/i-24:0); CDP-DG(i-14:0/i-15:0); CL(i-14:0/i-15:0/a-15:0/i-24:0); Coenzyme A; Cytidine monophosphate; Cytidine triphosphate; Dihydroxyacetone phosphate; Glycerol 3-phosphate; Hydrogen Ion; Isopentadecanoyl-CoA; Isotetradecanoyl-CoA; LPA(i-14:0/0:0); NAD; NADH; PA(i-14:0/i-15:0); PG(i-14:0/i-15:0); PGP(i-14:0/i-15:0); Phosphate; Pyrophosphate; Water

## References
PMID 16678169, PMID 21173190, PMID 22409430, PMID 18238778, PMID 16460752, PMID 24549054, PMID 7772607, PMID 14702039, PMID 17974005